Pathway: 2-Oxocarboxylic acid metabolism - Ralstonia insidiosa
KEGG pathway rin01210
Organism: Ralstonia insidiosa (Prokaryotes > Bacteria > Betaproteobacteria > Ralstonia)
Genes are placed on KEGG's reference pathway by orthology. The organism may not use every step.
Class: Pathway map

## Valine/isoleucine biosynthesis, pyruvate => valine / 2-oxobutanoate => isoleucine (module M00019, complete in this genome)
Step 1: Pyruvate => (S)-2-Acetolactate. (S)-2-Acetolactate + CO2 <=> 2 Pyruvate (R00226, EC 2.2.1.6). Catalysed by acetolactate synthase I/II/III large subunit: ilvB (ACS15_1085), ACS15_2008, ACS15_4623; acetolactate synthase I/III small subunit: ilvN (ACS15_1086).
Step 2: (S)-2-Acetolactate <=> 3-Hydroxy-3-methyl-2-oxobutanoic acid (R05071, EC 1.1.1.86). Catalysed by ketol-acid reductoisomerase: ilvC (ACS15_1087).
Step 3: 3-Hydroxy-3-methyl-2-oxobutanoic acid => (R)-2,3-Dihydroxy-3-methylbutanoate. (R)-2,3-Dihydroxy-3-methylbutanoate + NADP+ <=> 3-Hydroxy-3-methyl-2-oxobutanoic acid + NADPH + H+ (R04440, EC 1.1.1.86). Catalysed by ketol-acid reductoisomerase: ilvC.
- Alternative to steps 2-3: (S)-2-Acetolactate => (R)-2,3-Dihydroxy-3-methylbutanoate. (R)-2,3-Dihydroxy-3-methylbutanoate + NADP+ <=> (S)-2-Acetolactate + NADPH + H+ (R04439, EC 1.1.1.86). Catalysed by ketol-acid reductoisomerase: ilvC.
Step 4: (R)-2,3-Dihydroxy-3-methylbutanoate => 3-Methyl-2-oxobutanoic acid. (R)-2,3-Dihydroxy-3-methylbutanoate <=> 3-Methyl-2-oxobutanoic acid + H2O (R04441, EC 4.2.1.9). Catalysed by dihydroxy-acid dehydratase: ACS15_2652, ACS15_2677.
Step 5: 3-Methyl-2-oxobutanoic acid <=> L-Valine. L-Valine + 2-Oxoglutarate <=> 3-Methyl-2-oxobutanoic acid + L-Glutamate (R01214, EC 2.6.1.42). Catalysed by branched-chain amino acid aminotransferase: ilvE (ACS15_3986).
Step 6: New starting compound: 2-Oxobutanoate => (S)-2-Aceto-2-hydroxybutanoate. Pyruvate + 2-Oxobutanoate <=> (S)-2-Aceto-2-hydroxybutanoate + CO2 (R08648, EC 2.2.1.6). Catalysed by acetolactate synthase I/II/III large subunit: ilvB, ACS15_2008, ACS15_4623; acetolactate synthase I/III small subunit: ilvN.
Step 7: (S)-2-Aceto-2-hydroxybutanoate <=> (R)-3-Hydroxy-3-methyl-2-oxopentanoate (R05069, EC 1.1.1.86). Catalysed by ketol-acid reductoisomerase: ilvC.
Step 8: (R)-3-Hydroxy-3-methyl-2-oxopentanoate => (R)-2,3-Dihydroxy-3-methylpentanoate. (R)-2,3-Dihydroxy-3-methylpentanoate + NADP+ <=> (R)-3-Hydroxy-3-methyl-2-oxopentanoate + NADPH + H+ (R05068, EC 1.1.1.86). Catalysed by ketol-acid reductoisomerase: ilvC.
Step 9: (R)-2,3-Dihydroxy-3-methylpentanoate => (S)-3-Methyl-2-oxopentanoic acid. (R)-2,3-Dihydroxy-3-methylpentanoate <=> (S)-3-Methyl-2-oxopentanoic acid + H2O (R05070, EC 4.2.1.9). Catalysed by dihydroxy-acid dehydratase: ACS15_2652, ACS15_2677.
Step 10: (S)-3-Methyl-2-oxopentanoic acid <=> L-Isoleucine. L-Isoleucine + 2-Oxoglutarate <=> (S)-3-Methyl-2-oxopentanoic acid + L-Glutamate (R02199, EC 2.6.1.42). Catalysed by branched-chain amino acid aminotransferase: ilvE.

## Citrate cycle, first carbon oxidation, oxaloacetate => 2-oxoglutarate (module M00010, complete in this genome)
Step 1: Oxaloacetate + Acetyl-CoA => Citrate. Citrate + CoA <=> Acetyl-CoA + H2O + Oxaloacetate (R00351, EC 2.3.3.1, 2.3.3.5). Catalysed by citrate synthase: gltA (ACS15_1177), ACS15_3673; 2-methylcitrate synthase: ACS15_5553.
Step 2: Citrate => Isocitrate. Citrate <=> cis-Aconitate + H2O (R01325, EC 4.2.1.3). Catalysed by aconitate hydratase 2 / 2-methylisocitrate dehydratase: acnB (ACS15_1597); aconitate hydratase A / 2-methylisocitrate dehydratase: acnA (ACS15_1164). Then: Isocitrate <=> cis-Aconitate + H2O (R01900, EC 4.2.1.3). Catalysed by aconitate hydratase 2 / 2-methylisocitrate dehydratase: acnB; aconitate hydratase A / 2-methylisocitrate dehydratase: acnA. Alternatively: Citrate <=> Isocitrate (R01324, EC 4.2.1.3). Catalysed by aconitate hydratase 2 / 2-methylisocitrate dehydratase: acnB; aconitate hydratase A / 2-methylisocitrate dehydratase: acnA.
Step 3: Isocitrate => 2-Oxoglutarate. Isocitrate + NADP+ <=> Oxalosuccinate + NADPH + H+ (R01899, EC 1.1.1.42). Catalysed by isocitrate dehydrogenase: icd (ACS15_2773). Then: Oxalosuccinate <=> 2-Oxoglutarate + CO2 (R00268, EC 1.1.1.42). Catalysed by isocitrate dehydrogenase: icd. Alternatively: Isocitrate + NADP+ <=> 2-Oxoglutarate + CO2 + NADPH + H+ (R00267, EC 1.1.1.42). Catalysed by isocitrate dehydrogenase: icd.

## Ornithine biosynthesis, glutamate => ornithine (module M00028, complete in this genome)
Step 1: L-Glutamate => N-Acetyl-L-glutamate. Acetyl-CoA + L-Glutamate <=> CoA + N-Acetyl-L-glutamate (R00259, EC 2.3.1.1). Catalysed by amino-acid N-acetyltransferase: ACS15_5617; glutamate N-acetyltransferase / amino-acid N-acetyltransferase: argJ (ACS15_3131); amino-acid N-acetyltransferase: argA (ACS15_2123).
Step 2: N-Acetyl-L-glutamate => N-Acetyl-L-glutamate 5-phosphate. ATP + N-Acetyl-L-glutamate <=> ADP + N-Acetyl-L-glutamate 5-phosphate (R02649, EC 2.7.2.8). Catalysed by acetylglutamate kinase: argB (ACS15_3864).
Step 3: N-Acetyl-L-glutamate 5-phosphate => N-Acetyl-L-glutamate 5-semialdehyde. N-Acetyl-L-glutamate 5-semialdehyde + Orthophosphate + NADP+ <=> N-Acetyl-L-glutamate 5-phosphate + NADPH + H+ (R03443, EC 1.2.1.38). Catalysed by N-acetyl-gamma-glutamyl-phosphate reductase: ACS15_0056, ACS15_3749.
Step 4: N-Acetyl-L-glutamate 5-semialdehyde => N-Acetylornithine. N-Acetylornithine + 2-Oxoglutarate <=> N-Acetyl-L-glutamate 5-semialdehyde + L-Glutamate (R02283, EC 2.6.1.11). Catalysed by acetylornithine/N-succinyldiaminopimelate aminotransferase: ACS15_2690.
Step 5: N-Acetylornithine => L-Ornithine. N-Acetylornithine + H2O <=> Acetate + L-Ornithine (R00669, EC 3.5.1.16). Catalysed by acetylornithine deacetylase: ACS15_1582, ACS15_3167. Alternatively: N-Acetylornithine + L-Glutamate <=> L-Ornithine + N-Acetyl-L-glutamate (R02282, EC 2.3.1.35). Catalysed by glutamate N-acetyltransferase / amino-acid N-acetyltransferase: argJ.

## Leucine biosynthesis, 2-oxoisovalerate => 2-oxoisocaproate (module M00432, complete in this genome)
Step 1: 3-Methyl-2-oxobutanoic acid + Acetyl-CoA => alpha-Isopropylmalate. alpha-Isopropylmalate + CoA <=> Acetyl-CoA + 3-Methyl-2-oxobutanoic acid + H2O (R01213, EC 2.3.3.13). Catalysed by 2-isopropylmalate synthase: ACS15_1091, ACS15_5159.
Step 2: alpha-Isopropylmalate => (2R,3S)-3-Isopropylmalate. alpha-Isopropylmalate <=> 2-Isopropylmaleate + H2O (R03968, EC 4.2.1.33). Catalysed by 3-isopropylmalate/(R)-2-methylmalate dehydratase large subunit: ACS15_1179, ACS15_4801, ACS15_5309; 3-isopropylmalate/(R)-2-methylmalate dehydratase small subunit: ACS15_1180, ACS15_4802, ACS15_5310. Then: (2R,3S)-3-Isopropylmalate <=> 2-Isopropylmaleate + H2O (R04001, EC 4.2.1.33). Catalysed by 3-isopropylmalate/(R)-2-methylmalate dehydratase large subunit: ACS15_1179, ACS15_4801, ACS15_5309; 3-isopropylmalate/(R)-2-methylmalate dehydratase small subunit: ACS15_1180, ACS15_4802, ACS15_5310.
Step 3: (2R,3S)-3-Isopropylmalate => 4-Methyl-2-oxopentanoate. (2R,3S)-3-Isopropylmalate + NAD+ <=> (2S)-2-Isopropyl-3-oxosuccinate + NADH + H+ (R04426, EC 1.1.1.85). Catalysed by 3-isopropylmalate dehydrogenase: leuB (ACS15_1181). Then: 4-Methyl-2-oxopentanoate + CO2 <=> (2S)-2-Isopropyl-3-oxosuccinate (R01652). Non-enzymatic.

## Isoleucine biosynthesis, pyruvate => 2-oxobutanoate (module M00535, partly present)
Step 1: Pyruvate => (R)-2-Methylmalate. Reaction R07399. No gene is listed for this step.
Step 2: (R)-2-Methylmalate => 2-Methylmaleate. (R)-2-Methylmalate <=> 2-Methylmaleate + H2O (R03896, EC 4.2.1.35). Catalysed by 3-isopropylmalate/(R)-2-methylmalate dehydratase large subunit: ACS15_1179, ACS15_4801, ACS15_5309; 3-isopropylmalate/(R)-2-methylmalate dehydratase small subunit: ACS15_1180, ACS15_4802, ACS15_5310.
Step 3: 2-Methylmaleate => D-erythro-3-Methylmalate. 2-Methylmaleate + H2O <=> D-erythro-3-Methylmalate (R03898, EC 4.2.1.35). Catalysed by 3-isopropylmalate/(R)-2-methylmalate dehydratase large subunit: ACS15_1179, ACS15_4801, ACS15_5309; 3-isopropylmalate/(R)-2-methylmalate dehydratase small subunit: ACS15_1180, ACS15_4802, ACS15_5310.
Step 4: D-erythro-3-Methylmalate => 2-Oxobutanoate. 2-Oxobutanoate + CO2 + NADH + H+ <=> D-erythro-3-Methylmalate + NAD+ (R00994, EC 1.1.1.85). Catalysed by 3-isopropylmalate dehydrogenase: leuB.

## Further reactions
- L-Aspartate => 4-Phospho-L-aspartate. ATP + L-Aspartate <=> ADP + 4-Phospho-L-aspartate (R00480, EC 2.7.2.4). Catalysed by aspartate kinase: ACS15_2228.
- 4-Phospho-L-aspartate => L-Aspartate 4-semialdehyde. L-Aspartate 4-semialdehyde + Orthophosphate + NADP+ <=> 4-Phospho-L-aspartate + NADPH + H+ (R02291, EC 1.2.1.11). Catalysed by aspartate-semialdehyde dehydrogenase: asd (ACS15_1183).
- 2-Oxoglutarate <=> L-Glutamate. L-Alanine + 2-Oxoglutarate <=> Pyruvate + L-Glutamate (R00258, EC 2.6.1.2). Catalysed by alanine-synthesizing transaminase: ACS15_2042.
- Links 2-Oxoglutarate + L-Phenylalanine and L-Glutamate + Phenylpyruvate. L-Phenylalanine + 2-Oxoglutarate <=> Phenylpyruvate + L-Glutamate (R00694, EC 2.6.1.1). Catalysed by aspartate aminotransferase: ACS15_0697, ACS15_5776; aspartate aminotransferase: ACS15_0804.
- Links 2-Oxoglutarate + L-Tyrosine and L-Glutamate + 3-(4-Hydroxyphenyl)pyruvate. L-Tyrosine + 2-Oxoglutarate <=> 3-(4-Hydroxyphenyl)pyruvate + L-Glutamate (R00734, EC 2.6.1.1). Catalysed by aspartate aminotransferase: ACS15_0697, ACS15_5776; aspartate aminotransferase: ACS15_0804.
- 2-Oxoglutarate => Succinyl-CoA. 2-Oxoglutarate + CoA + NAD+ <=> Succinyl-CoA + CO2 + NADH + H+ (R08549, EC 1.2.1.105). Catalysed by 2-oxoglutarate dehydrogenase E1 component: sucA (ACS15_2103); dihydrolipoyl dehydrogenase: ACS15_1537, ACS15_2101; 2-oxoglutarate dehydrogenase E2 component (dihydrolipoamide succinyltransferase): sucB (ACS15_2102).
- 2-Oxoadipate => Glutaryl-CoA. 2-Oxoadipate + CoA + NAD+ <=> Glutaryl-CoA + CO2 + NADH + H+ (R01933, EC 1.2.1.-). Catalysed by dihydrolipoyl dehydrogenase: ACS15_1537, ACS15_2101; 2-oxoglutarate dehydrogenase E2 component (dihydrolipoamide succinyltransferase): sucB.
- 2-Oxoadipate <=> L-2-Aminoadipate. L-2-Aminoadipate + 2-Oxoglutarate <=> 2-Oxoadipate + L-Glutamate (R01939, EC 2.6.1.39). Catalysed by 2-aminoadipate transaminase: ACS15_0116, ACS15_2422, ACS15_5177.
- Pyruvate => Acetyl-CoA. Pyruvate + CoA + NAD+ <=> Acetyl-CoA + CO2 + NADH + H+ (R00209, EC 1.2.1.104). Catalysed by pyruvate dehydrogenase E1 component: aceE (ACS15_1534); dihydrolipoyl dehydrogenase: ACS15_1537, ACS15_2101; pyruvate dehydrogenase E2 component (dihydrolipoyllysine-residue acetyltransferase): aceF (ACS15_1535).
- 3-Methyl-2-oxobutanoic acid => 2-Methylpropanoyl-CoA. 3-Methyl-2-oxobutanoic acid + CoA + NAD+ <=> 2-Methylpropanoyl-CoA + CO2 + NADH + H+ (R01210, EC 1.2.1.25). Catalysed by 2-oxoisovalerate dehydrogenase E1 component subunit alpha: pdhA (ACS15_1708); 2-oxoisovalerate dehydrogenase E1 component subunit beta: ACS15_1709; dihydrolipoyl dehydrogenase: ACS15_1537, ACS15_2101; 2-oxoisovalerate dehydrogenase E2 component (dihydrolipoyl transacylase): ACS15_1710.
- 2-Oxobutanoate <=> (S)-2-Aminobutanoate. (S)-2-Aminobutanoate + 2-Oxoglutarate <=> 2-Oxobutanoate + L-Glutamate (R10991, EC 2.6.1.42). Catalysed by branched-chain amino acid aminotransferase: ilvE.
- (S)-3-Methyl-2-oxopentanoic acid => (S)-2-Methylbutanoyl-CoA. (S)-3-Methyl-2-oxopentanoic acid + CoA + NAD+ <=> (S)-2-Methylbutanoyl-CoA + CO2 + NADH + H+ (R03171, EC 1.2.1.25). Catalysed by 2-oxoisovalerate dehydrogenase E1 component subunit alpha: pdhA; 2-oxoisovalerate dehydrogenase E1 component subunit beta: ACS15_1709; dihydrolipoyl dehydrogenase: ACS15_1537, ACS15_2101; 2-oxoisovalerate dehydrogenase E2 component (dihydrolipoyl transacylase): ACS15_1710.
- Oxaloacetate <=> L-Aspartate. L-Aspartate + 2-Oxoglutarate <=> Oxaloacetate + L-Glutamate (R00355, EC 2.6.1.1). Catalysed by aspartate aminotransferase: ACS15_0697, ACS15_5776; aspartate aminotransferase: ACS15_0804.
- alpha-Isopropylmalate => (2R,3S)-3-Isopropylmalate. (2R,3S)-3-Isopropylmalate <=> alpha-Isopropylmalate (R10170, EC 4.2.1.33). Catalysed by 3-isopropylmalate/(R)-2-methylmalate dehydratase large subunit: ACS15_1179, ACS15_4801, ACS15_5309; 3-isopropylmalate/(R)-2-methylmalate dehydratase small subunit: ACS15_1180, ACS15_4802, ACS15_5310.
- (2R,3S)-3-Isopropylmalate => 4-Methyl-2-oxopentanoate. (2R,3S)-3-Isopropylmalate + NAD+ <=> 4-Methyl-2-oxopentanoate + CO2 + NADH + H+ (R10052, EC 1.1.1.85). Catalysed by 3-isopropylmalate dehydrogenase: leuB.
- 4-Methyl-2-oxopentanoate <=> L-Leucine. L-Leucine + 2-Oxoglutarate <=> 4-Methyl-2-oxopentanoate + L-Glutamate (R01090, EC 2.6.1.42). Catalysed by branched-chain amino acid aminotransferase: ilvE.
- 4-Methyl-2-oxopentanoate => 3-Methylbutanoyl-CoA. 4-Methyl-2-oxopentanoate + CoA + NAD+ <=> 3-Methylbutanoyl-CoA + CO2 + NADH + H+ (R01651, EC 1.2.1.25). Catalysed by 2-oxoisovalerate dehydrogenase E1 component subunit alpha: pdhA; 2-oxoisovalerate dehydrogenase E1 component subunit beta: ACS15_1709; dihydrolipoyl dehydrogenase: ACS15_1537, ACS15_2101; 2-oxoisovalerate dehydrogenase E2 component (dihydrolipoyl transacylase): ACS15_1710.
- L-Alanine <=> Pyruvate. L-Alanine + Glyoxylate <=> Pyruvate + Glycine (R00369, EC 2.6.1.-). Catalysed by 2-aminoadipate transaminase: ACS15_0116, ACS15_2422, ACS15_5177.
- 2-(2'-Methylthio)ethylmalic acid <=> 3-(2'-Methylthio)ethylmalic acid (R08620, EC 4.2.1.170). Catalysed by 3-isopropylmalate/(R)-2-methylmalate dehydratase large subunit: ACS15_1179, ACS15_4801, ACS15_5309.
- Links 2-Oxo-5-methylthiopentanoic acid and Homomethionine. 2-Oxo-5-methylthiopentanoic acid + L-Amino acid <=> Homomethionine + 2-Oxo acid (R08622, EC 2.6.1.-). Catalysed by branched-chain amino acid aminotransferase: ilvE.
- 2-(3'-Methylthio)propylmalic acid <=> 3-(3'-Methylthio)propylmalic acid (R08624, EC 4.2.1.170). Catalysed by 3-isopropylmalate/(R)-2-methylmalate dehydratase large subunit: ACS15_1179, ACS15_4801, ACS15_5309.
- Links 2-Oxo-6-methylthiohexanoic acid and Dihomomethionine. 2-Oxo-6-methylthiohexanoic acid + L-Amino acid <=> Dihomomethionine + 2-Oxo acid (R08626, EC 2.6.1.-). Catalysed by branched-chain amino acid aminotransferase: ilvE.
- 2-(4'-Methylthio)butylmalic acid <=> 3-(4'-Methylthio)butylmalic acid (R08628, EC 4.2.1.170). Catalysed by 3-isopropylmalate/(R)-2-methylmalate dehydratase large subunit: ACS15_1179, ACS15_4801, ACS15_5309.
- 2-(5'-Methylthio)pentylmalic acid <=> 3-(5'-Methylthio)pentylmalic acid (R08634, EC 4.2.1.170). Catalysed by 3-isopropylmalate/(R)-2-methylmalate dehydratase large subunit: ACS15_1179, ACS15_4801, ACS15_5309.
- 2-(6'-Methylthio)hexylmalic acid <=> 3-(6'-Methylthio)hexylmalic acid (R08641, EC 4.2.1.170). Catalysed by 3-isopropylmalate/(R)-2-methylmalate dehydratase large subunit: ACS15_1179, ACS15_4801, ACS15_5309.
- 2-(7'-Methylthio)heptylmalic acid <=> 3-(7'-Methylthio)heptylmalic acid (R08645, EC 4.2.1.170). Catalysed by 3-isopropylmalate/(R)-2-methylmalate dehydratase large subunit: ACS15_1179, ACS15_4801, ACS15_5309.

## Modules complete in this genome
- Valine/isoleucine biosynthesis, pyruvate => valine / 2-oxobutanoate => isoleucine (M00019)
- Ornithine biosynthesis, glutamate => ornithine (M00028)
- Citrate cycle, first carbon oxidation, oxaloacetate => 2-oxoglutarate (M00010)
- Citrate cycle, second carbon oxidation, 2-oxoglutarate => oxaloacetate (M00011)
- Leucine biosynthesis, 2-oxoisovalerate => 2-oxoisocaproate (M00432)
- Pyruvate oxidation, pyruvate => acetyl-CoA (M00307)
